Pathway: Nucleotide metabolism - Dechloromonas sp. HYN0024
KEGG pathway dey01232
Organism: Dechloromonas sp. HYN0024 (Prokaryotes > Bacteria > Betaproteobacteria > Dechloromonas)
Projected from a reference pathway through KEGG orthologs, so not all of it need apply to this organism.
Class: Pathway map

Guanine ribonucleotide biosynthesis, IMP => GDP,GTP (module M00050, complete in this genome):
1) IMP => Xanthosine 5'-phosphate. IMP + NAD+ + H2O <=> Xanthosine 5'-phosphate + NADH + H+ (R01130, EC 1.1.1.205). Catalysed by IMP dehydrogenase: HYN24_07755.
2) Xanthosine 5'-phosphate => GMP. ATP + Xanthosine 5'-phosphate + Ammonia <=> AMP + Diphosphate + GMP (R01230, EC 6.3.5.2). Catalysed by GMP synthase (glutamine-hydrolysing): HYN24_07750. Alternatively: ATP + Xanthosine 5'-phosphate + L-Glutamine + H2O <=> AMP + Diphosphate + GMP + L-Glutamate (R01231, EC 6.3.5.2). Catalysed by GMP synthase (glutamine-hydrolysing): HYN24_07750.
3) GMP <=> GDP. ATP + GMP <=> ADP + GDP (R00332, EC 2.7.4.8). Catalysed by guanylate kinase: HYN24_14330.
4) GDP <=> GTP. ATP + GDP <=> ADP + GTP (R00330, EC 2.7.4.6). Catalysed by nucleoside-diphosphate kinase: HYN24_05290.

Pyrimidine ribonucleotide biosynthesis, UMP => UDP/UTP,CDP/CTP (module M00052, complete in this genome):
1) UMP <=> UDP. ATP + UMP <=> ADP + UDP (R00158, EC 2.7.4.22). Catalysed by uridylate kinase: HYN24_08390.
2) UDP <=> UTP. ATP + UDP <=> ADP + UTP (R00156, EC 2.7.4.6). Catalysed by nucleoside-diphosphate kinase: HYN24_05290.
3) UTP => CTP. ATP + UTP + Ammonia <=> ADP + Orthophosphate + CTP (R00571, EC 6.3.4.2). Catalysed by CTP synthase: HYN24_06585. Alternatively: ATP + UTP + L-Glutamine + H2O <=> ADP + Orthophosphate + CTP + L-Glutamate (R00573, EC 6.3.4.2). Catalysed by CTP synthase: HYN24_06585.
4) CTP <=> CDP. ATP + CDP <=> ADP + CTP (R00570, EC 2.7.4.6). Catalysed by nucleoside-diphosphate kinase: HYN24_05290.

Adenine ribonucleotide biosynthesis, IMP => ADP,ATP (module M00049, complete in this genome):
1) IMP => N6-(1,2-Dicarboxyethyl)-AMP. GTP + IMP + L-Aspartate <=> GDP + Orthophosphate + N6-(1,2-Dicarboxyethyl)-AMP (R01135, EC 6.3.4.4). Catalysed by adenylosuccinate synthase: HYN24_05365.
2) N6-(1,2-Dicarboxyethyl)-AMP => AMP. N6-(1,2-Dicarboxyethyl)-AMP <=> Fumarate + AMP (R01083, EC 4.3.2.2). Catalysed by adenylosuccinate lyase: HYN24_11855.
3) AMP <=> ADP. ATP + AMP <=> 2 ADP (R00127, EC 2.7.4.3). Catalysed by adenylate kinase: HYN24_04010.
4) ADP <=> ATP. ATP + NDP <=> ADP + Nucleoside triphosphate (R00331, EC 2.7.4.6). Catalysed by nucleoside-diphosphate kinase: HYN24_05290.

Deoxyribonucleotide biosynthesis, ADP/GDP/CDP/UDP => dATP/dGTP/dCTP/dUTP (module M00053, partly present):
1) ADP => dADP. dADP + Thioredoxin disulfide + H2O <=> Thioredoxin + ADP (R02017, EC 1.17.4.1). Catalysed by ribonucleoside-diphosphate reductase alpha chain: HYN24_11110.
2) dADP <=> dATP. ATP + dADP <=> ADP + dATP (R01137, EC 2.7.4.6). Catalysed by nucleoside-diphosphate kinase: HYN24_05290.
3) New starting compound: GDP => dGDP. dGDP + Thioredoxin disulfide + H2O <=> GDP + Thioredoxin (R02019, EC 1.17.4.1). Catalysed by ribonucleoside-diphosphate reductase alpha chain: HYN24_11110.
4) dGDP <=> dGTP. ATP + dGDP <=> ADP + dGTP (R01857, EC 2.7.4.6). Catalysed by nucleoside-diphosphate kinase: HYN24_05290.
5) New starting compound: CDP => dCDP. dCDP + Thioredoxin disulfide + H2O <=> Thioredoxin + CDP (R02024, EC 1.17.4.1). Catalysed by ribonucleoside-diphosphate reductase alpha chain: HYN24_11110.
6) dCDP <=> dCTP. ATP + dCDP <=> ADP + dCTP (R02326, EC 2.7.4.6). Catalysed by nucleoside-diphosphate kinase: HYN24_05290.
7) New starting compound: UDP <=> dUDP. dUDP + Thioredoxin disulfide + H2O <=> Thioredoxin + UDP (R02018, EC 1.17.4.1). Catalysed by ribonucleoside-diphosphate reductase alpha chain: HYN24_11110.
8) dUDP <=> dUTP. ATP + dUDP <=> ADP + dUTP (R02331, EC 2.7.4.6). Catalysed by nucleoside-diphosphate kinase: HYN24_05290.

Pyrimidine deoxyribonucleotide biosynthesis, UDP => dTTP (module M00938, partly present):
1) UDP <=> dUDP. Reaction R02018 (HYN24_11110), as in step 7 of module M00053.
2) dUDP <=> dUTP. Reaction R02331 (HYN24_05290), as in step 8 of module M00053.
3) dUTP => dUMP. dUTP + H2O <=> dUMP + Diphosphate (R02100, EC 3.6.1.23). Catalysed by dUTP diphosphatase: HYN24_04330.
4) dUMP => dTMP. dUMP + 5,10-Methylenetetrahydrofolate <=> Dihydrofolate + dTMP (R02101, EC 2.1.1.45). Catalysed by thymidylate synthase: HYN24_02530.
5) dTMP => dTDP. ATP + dTMP <=> ADP + dTDP (R02094, EC 2.7.4.9). Catalysed by dTMP kinase: HYN24_07700.
6) dTDP <=> dTTP. ATP + dTDP <=> ADP + dTTP (R02093, EC 2.7.4.6). Catalysed by nucleoside-diphosphate kinase: HYN24_05290.

Adenine ribonucleotide degradation, AMP => Urate (module M00958, partly present):
1) AMP => IMP. Reaction R00181. No gene is listed for this step.
2) IMP => Inosine. IMP + H2O <=> Inosine + Orthophosphate (R01126, EC 3.1.3.5). Catalysed by 5'/3'-nucleotidase: surE (HYN24_08535).
3) From the substrate of step 1: AMP => Adenosine. AMP + H2O <=> Adenosine + Orthophosphate (R00183, EC 3.1.3.5). Catalysed by 5'/3'-nucleotidase: surE.
4) Adenosine => Inosine. Adenosine + H2O <=> Inosine + Ammonia (R01560, EC 3.5.4.4). Catalysed by purine-nucleoside/S-methyl-5'-thioadenosine phosphorylase / adenosine deaminase: pgeF (HYN24_09380).
5) Inosine <=> Hypoxanthine. Inosine + Orthophosphate <=> Hypoxanthine + alpha-D-Ribose 1-phosphate (R01863, EC 2.4.2.1). Catalysed by purine-nucleoside/S-methyl-5'-thioadenosine phosphorylase / adenosine deaminase: pgeF; purine/pyrimidine-nucleoside phosphorylase: HYN24_04935.
6) Hypoxanthine => Xanthine. Reaction R01768 or R01769. No gene is listed for this step.
7) Xanthine => Urate. Reaction R02103 or R02107. No gene is listed for this step.

Guanine ribonucleotide degradation, GMP => Urate (module M00959, partly present):
1) GMP => Guanosine. GMP + H2O <=> Guanosine + Orthophosphate (R01227, EC 3.1.3.5). Catalysed by 5'/3'-nucleotidase: surE.
2) Guanosine <=> Guanine. Guanosine + Orthophosphate <=> Guanine + alpha-D-Ribose 1-phosphate (R02147, EC 2.4.2.1). Catalysed by purine-nucleoside/S-methyl-5'-thioadenosine phosphorylase / adenosine deaminase: pgeF; purine/pyrimidine-nucleoside phosphorylase: HYN24_04935.
3) Guanine => Xanthine. Guanine + H2O <=> Xanthine + Ammonia (R01676, EC 3.5.4.3). Catalysed by guanine deaminase: HYN24_08670.
4) Xanthine => Urate. Reaction R02103 or R02107. No gene is listed for this step.

Further reactions:
  Hypoxanthine => IMP. IMP + Diphosphate <=> Hypoxanthine + 5-Phospho-alpha-D-ribose 1-diphosphate (R01132, EC 2.4.2.8). Catalysed by hypoxanthine phosphoribosyltransferase: HYN24_08645.
  dGTP => Deoxyguanosine. dGTP + H2O <=> Deoxyguanosine + Triphosphate (R01856, EC 3.1.5.1). Catalysed by dGTPase: HYN24_07500.
  dGMP => Deoxyguanosine. dGMP + H2O <=> Deoxyguanosine + Orthophosphate (R01968, EC 3.1.3.5). Catalysed by 5'/3'-nucleotidase: surE.
  Guanine => GMP. GMP + Diphosphate <=> Guanine + 5-Phospho-alpha-D-ribose 1-diphosphate (R01229, EC 2.4.2.8). Catalysed by hypoxanthine phosphoribosyltransferase: HYN24_08645.
  dGMP <=> dGDP. ATP + dGMP <=> ADP + dGDP (R02090, EC 2.7.4.8). Catalysed by guanylate kinase: HYN24_14330.
  Uracil => UMP. UMP + Diphosphate <=> Uracil + 5-Phospho-alpha-D-ribose 1-diphosphate (R00966, EC 2.4.2.9). Catalysed by pyrimidine operon attenuation protein / uracil phosphoribosyltransferase: pyrR (HYN24_14545).
  UMP => Uridine. UMP + H2O <=> Uridine + Orthophosphate (R00963, EC 3.1.3.5). Catalysed by 5'/3'-nucleotidase: surE.
  Uridine <=> Uracil. Uridine + Orthophosphate <=> Uracil + alpha-D-Ribose 1-phosphate (R01876, EC 2.4.2.2). Catalysed by purine/pyrimidine-nucleoside phosphorylase: HYN24_04935.
  CMP => Cytidine. CMP + H2O <=> Cytidine + Orthophosphate (R00511, EC 3.1.3.5). Catalysed by 5'/3'-nucleotidase: surE.
  Cytidine <=> Cytosine. Cytidine + Orthophosphate <=> Cytosine + alpha-D-Ribose 1-phosphate (R02296, EC 2.4.2.2). Catalysed by purine/pyrimidine-nucleoside phosphorylase: HYN24_04935.
  dUMP => dUDP. ATP + dUMP <=> ADP + dUDP (R02098, EC 2.7.4.9). Catalysed by dTMP kinase: HYN24_07700.
  dUMP => Deoxyuridine. dUMP + H2O <=> Deoxyuridine + Orthophosphate (R02102, EC 3.1.3.5). Catalysed by 5'/3'-nucleotidase: surE.
  dCMP => Deoxycytidine. dCMP + H2O <=> Deoxycytidine + Orthophosphate (R01664, EC 3.1.3.5). Catalysed by 5'/3'-nucleotidase: surE.
  dCTP => dUTP. dCTP + H2O <=> dUTP + Ammonia (R02325, EC 3.5.4.13). Catalysed by dCTP deaminase: HYN24_02510.
  dTMP => Thymidine. dTMP + H2O <=> Thymidine + Orthophosphate (R01569, EC 3.1.3.5). Catalysed by 5'/3'-nucleotidase: surE.
  Thymidine <=> Thymine. Thymidine + Orthophosphate <=> Thymine + 2-Deoxy-D-ribose 1-phosphate (R01570, EC 2.4.2.2). Catalysed by purine/pyrimidine-nucleoside phosphorylase: HYN24_04935.
  dTTP => dTMP. dTTP + H2O <=> dTMP + Diphosphate (R11323, EC 3.6.1.-). Catalysed by nucleoside triphosphate pyrophosphatase: HYN24_00870.
  Adenosine <=> AMP. ATP + Adenosine <=> ADP + AMP (R00185, EC 2.7.1.20). Catalysed by adenosine kinase: HYN24_14720.
  Adenosine <=> Adenine. Adenosine + Orthophosphate <=> Adenine + alpha-D-Ribose 1-phosphate (R01561, EC 2.4.2.1). Catalysed by purine-nucleoside/S-methyl-5'-thioadenosine phosphorylase / adenosine deaminase: pgeF; purine/pyrimidine-nucleoside phosphorylase: HYN24_04935.
  Xanthine => Xanthosine 5'-phosphate. Xanthosine 5'-phosphate + Diphosphate <=> Xanthine + 5-Phospho-alpha-D-ribose 1-diphosphate (R02142, EC 2.4.2.8). Catalysed by hypoxanthine phosphoribosyltransferase: HYN24_08645.
  Xanthosine 5'-phosphate => Xanthosine. Xanthosine 5'-phosphate + H2O <=> Xanthosine + Orthophosphate (R02719, EC 3.1.3.5). Catalysed by 5'/3'-nucleotidase: surE.
  Xanthosine <=> Xanthine. Xanthosine + Orthophosphate <=> Xanthine + alpha-D-Ribose 1-phosphate (R02297, EC 2.4.2.1). Catalysed by purine/pyrimidine-nucleoside phosphorylase: HYN24_04935.
  UTP => UMP. UTP + H2O <=> UMP + Diphosphate (R00662, EC 3.6.1.-). Catalysed by nucleoside triphosphate pyrophosphatase: HYN24_00870; UTP pyrophosphatase: HYN24_10700.
  CTP => CMP. CTP + H2O <=> CMP + Diphosphate (R00515, EC 3.6.1.-). Catalysed by nucleoside triphosphate pyrophosphatase: HYN24_00870.
  XTP => Xanthosine 5'-phosphate. XTP + H2O <=> Xanthosine 5'-phosphate + Diphosphate (R02720, EC 3.6.1.66). Catalysed by XTP/dITP diphosphohydrolase: rdgB (HYN24_14355).
  dIDP <=> dITP. ATP + dIDP <=> ADP + dITP (R03530, EC 2.7.4.6). Catalysed by nucleoside-diphosphate kinase: HYN24_05290.
  dITP => 2'-Deoxyinosine 5'-phosphate. dITP + H2O <=> 2'-Deoxyinosine 5'-phosphate + Diphosphate (R03531, EC 3.6.1.66). Catalysed by XTP/dITP diphosphohydrolase: rdgB.
  2'-Deoxyinosine 5'-phosphate => Deoxyinosine. 2'-Deoxyinosine 5'-phosphate + H2O <=> Deoxyinosine + Orthophosphate (R12958, EC 3.1.3.5). Catalysed by 5'/3'-nucleotidase: surE.
  IDP <=> ITP. ATP + IDP <=> ADP + ITP (R00722, EC 2.7.4.6). Catalysed by nucleoside-diphosphate kinase: HYN24_05290.
  dAMP <=> dADP. ATP + dAMP <=> ADP + dADP (R01547, EC 2.7.4.3). Catalysed by adenylate kinase: HYN24_04010.
  dAMP => Deoxyadenosine. dAMP + H2O <=> Deoxyadenosine + Orthophosphate (R02088, EC 3.1.3.5). Catalysed by 5'/3'-nucleotidase: surE.

Modules complete in this genome:
  Adenine ribonucleotide biosynthesis, IMP => ADP,ATP (M00049)
  Guanine ribonucleotide biosynthesis, IMP => GDP,GTP (M00050)
  Pyrimidine ribonucleotide biosynthesis, UMP => UDP/UTP,CDP/CTP (M00052)
